A KEGG organism pathway
Organism: Gordonia iterans (Prokaryotes > Bacteria > Actinomycetota > Gordonia)
Genes are placed on KEGG's reference pathway by orthology. The organism may not use every step.

Reaction sequence 1
(1) L-Aspartate => 4-Phospho-L-aspartate. ATP + L-Aspartate <=> ADP + 4-Phospho-L-aspartate (R00480, EC 2.7.2.4). Catalysed by aspartate kinase: C6V83_02775.
(2) 4-Phospho-L-aspartate => L-Aspartate 4-semialdehyde. L-Aspartate 4-semialdehyde + Orthophosphate + NADP+ <=> 4-Phospho-L-aspartate + NADPH + H+ (R02291, EC 1.2.1.11). Catalysed by aspartate-semialdehyde dehydrogenase: C6V83_02780.
(3) L-Aspartate 4-semialdehyde => (2S,4S)-4-Hydroxy-2,3,4,5-tetrahydrodipicolinate. L-Aspartate 4-semialdehyde + Pyruvate <=> (2S,4S)-4-Hydroxy-2,3,4,5-tetrahydrodipicolinate + H2O (R10147, EC 4.3.3.7). Catalysed by 4-hydroxy-tetrahydrodipicolinate synthase: dapA (C6V83_09460).
(4) (2S,4S)-4-Hydroxy-2,3,4,5-tetrahydrodipicolinate => 2,3,4,5-Tetrahydrodipicolinate. 2,3,4,5-Tetrahydrodipicolinate + NAD+ + H2O <=> (2S,4S)-4-Hydroxy-2,3,4,5-tetrahydrodipicolinate + NADH + H+ (R04198, EC 1.17.1.8). Catalysed by 4-hydroxy-tetrahydrodipicolinate reductase: C6V83_09355. Alternatively: 2,3,4,5-Tetrahydrodipicolinate + NADP+ + H2O <=> (2S,4S)-4-Hydroxy-2,3,4,5-tetrahydrodipicolinate + NADPH + H+ (R04199, EC 1.17.1.8). Catalysed by 4-hydroxy-tetrahydrodipicolinate reductase: C6V83_09355.
(5) 2,3,4,5-Tetrahydrodipicolinate => N-Succinyl-2-L-amino-6-oxoheptanedioate. Succinyl-CoA + 2,3,4,5-Tetrahydrodipicolinate + H2O <=> CoA + N-Succinyl-2-L-amino-6-oxoheptanedioate (R04365, EC 2.3.1.117). Catalysed by 2,3,4,5-tetrahydropyridine-2,6-dicarboxylate N-succinyltransferase: dapD (C6V83_14720).
(6) N-Succinyl-2-L-amino-6-oxoheptanedioate => N-Succinyl-LL-2,6-diaminoheptanedioate. N-Succinyl-LL-2,6-diaminoheptanedioate + 2-Oxoglutarate <=> N-Succinyl-2-L-amino-6-oxoheptanedioate + L-Glutamate (R04475, EC 2.6.1.17). Catalysed by acetylornithine/N-succinyldiaminopimelate aminotransferase: C6V83_12115; N-succinyldiaminopimelate aminotransferase: C6V83_04690.
(7) N-Succinyl-LL-2,6-diaminoheptanedioate => LL-2,6-Diaminoheptanedioate. N-Succinyl-LL-2,6-diaminoheptanedioate + H2O <=> Succinate + LL-2,6-Diaminoheptanedioate (R02734, EC 3.5.1.18). Catalysed by succinyl-diaminopimelate desuccinylase: C6V83_03470, C6V83_14715.
(8) LL-2,6-Diaminoheptanedioate <=> meso-2,6-Diaminoheptanedioate (R02735, EC 5.1.1.7). Catalysed by diaminopimelate epimerase: C6V83_09580.
(9) meso-2,6-Diaminoheptanedioate => L-Lysine. meso-2,6-Diaminoheptanedioate <=> L-Lysine + CO2 (R00451, EC 4.1.1.20). Catalysed by diaminopimelate decarboxylase: lysA (C6V83_07590).

Reaction sequence 2 (genes listed for only part of it)
(1) L-Aspartate => 4-Phospho-L-aspartate. Reaction R00480 (C6V83_02775), as in step 1 of reaction sequence 1.
(2) 4-Phospho-L-aspartate => L-Aspartate 4-semialdehyde. Reaction R02291 (C6V83_02780), as in step 2 of reaction sequence 1.
(3) L-Aspartate 4-semialdehyde => L-Homoserine. L-Homoserine + NAD+ <=> L-Aspartate 4-semialdehyde + NADH + H+ (R01773, EC 1.1.1.3). Catalysed by homoserine dehydrogenase: C6V83_07595. Alternatively: L-Homoserine + NADP+ <=> L-Aspartate 4-semialdehyde + NADPH + H+ (R01775, EC 1.1.1.3). Catalysed by homoserine dehydrogenase: C6V83_07595.
(4) L-Homoserine => O-Succinyl-L-homoserine. Succinyl-CoA + L-Homoserine <=> CoA + O-Succinyl-L-homoserine (R01777, EC 2.3.1.46). Catalysed by homoserine O-acetyltransferase/O-succinyltransferase: C6V83_06850, C6V83_11885.
(5) O-Succinyl-L-homoserine => L-Cystathionine. O-Succinyl-L-homoserine + L-Cysteine <=> L-Cystathionine + Succinate (R03260, EC 2.5.1.48). Catalysed by cystathionine gamma-synthase: C6V83_06065.
(6) From the product of step 3: L-Homoserine => O-Phospho-L-homoserine. ATP + L-Homoserine <=> ADP + O-Phospho-L-homoserine (R01771, EC 2.7.1.39). Catalysed by homoserine kinase: C6V83_07605.
(7) O-Phospho-L-homoserine => L-Cystathionine. Reaction R13363. No gene is listed for this step.
(8) L-Cystathionine => L-Homocysteine. L-Cystathionine + H2O <=> L-Homocysteine + Ammonia + Pyruvate (R01286, EC 4.4.1.13). Catalysed by cysteine-S-conjugate beta-lyase: C6V83_00370.
(9) L-Homocysteine => L-Methionine. 5-Methyltetrahydrofolate + L-Homocysteine <=> Tetrahydrofolate + L-Methionine (R00946, EC 2.1.1.13). Catalysed by 5-methyltetrahydrofolate--homocysteine methyltransferase: metH (C6V83_11515). Alternatively: 5-Methyltetrahydropteroyltri-L-glutamate + L-Homocysteine <=> Tetrahydropteroyltri-L-glutamate + L-Methionine (R04405, EC 2.1.1.14). Catalysed by 5-methyltetrahydropteroyltriglutamate--homocysteine methyltransferase: C6V83_07120.

Reaction sequence 3
(1) 5-Phospho-alpha-D-ribose 1-diphosphate => 1-(5-Phospho-D-ribosyl)-ATP. 1-(5-Phospho-D-ribosyl)-ATP + Diphosphate <=> ATP + 5-Phospho-alpha-D-ribose 1-diphosphate (R01071, EC 2.4.2.17). Catalysed by ATP phosphoribosyltransferase: C6V83_11485.
(2) 1-(5-Phospho-D-ribosyl)-ATP => Phosphoribosyl-AMP. 1-(5-Phospho-D-ribosyl)-ATP + H2O <=> Phosphoribosyl-AMP + Diphosphate (R04035, EC 3.6.1.31). Catalysed by phosphoribosyl-ATP pyrophosphohydrolase: C6V83_11490.
(3) Phosphoribosyl-AMP => 5-(5-Phospho-D-ribosylaminoformimino)-1-(5-phosphoribosyl)-imidazole-4-carboxamide. Phosphoribosyl-AMP + H2O <=> 5-(5-Phospho-D-ribosylaminoformimino)-1-(5-phosphoribosyl)-imidazole-4-carboxamide (R04037, EC 3.5.4.19). Catalysed by phosphoribosyl-AMP cyclohydrolase: C6V83_12430.
(4) 5-(5-Phospho-D-ribosylaminoformimino)-1-(5-phosphoribosyl)-imidazole-4-carboxamide <=> N-(5'-Phospho-D-1'-ribulosylformimino)-5-amino-1-(5''-phospho-D-ribosyl)-4-imidazolecarboxamide (R04640, EC 5.3.1.16). Catalysed by phosphoribosyl isomerase A: C6V83_12445.
(5) N-(5'-Phospho-D-1'-ribulosylformimino)-5-amino-1-(5''-phospho-D-ribosyl)-4-imidazolecarboxamide => D-erythro-1-(Imidazol-4-yl)glycerol 3-phosphate. N-(5'-Phospho-D-1'-ribulosylformimino)-5-amino-1-(5''-phospho-D-ribosyl)-4-imidazolecarboxamide + L-Glutamine <=> D-erythro-1-(Imidazol-4-yl)glycerol 3-phosphate + 1-(5'-Phosphoribosyl)-5-amino-4-imidazolecarboxamide + L-Glutamate (R04558, EC 4.3.2.10). Catalysed by imidazole glycerol-phosphate synthase subunit HisF: C6V83_12435; imidazole glycerol-phosphate synthase subunit HisH: C6V83_12455.
(6) D-erythro-1-(Imidazol-4-yl)glycerol 3-phosphate => 3-(Imidazol-4-yl)-2-oxopropyl phosphate. D-erythro-1-(Imidazol-4-yl)glycerol 3-phosphate <=> 3-(Imidazol-4-yl)-2-oxopropyl phosphate + H2O (R03457, EC 4.2.1.19). Catalysed by imidazoleglycerol-phosphate dehydratase: C6V83_12460.
(7) 3-(Imidazol-4-yl)-2-oxopropyl phosphate => L-Histidinol phosphate. L-Histidinol phosphate + 2-Oxoglutarate <=> 3-(Imidazol-4-yl)-2-oxopropyl phosphate + L-Glutamate (R03243, EC 2.6.1.9). Catalysed by histidinol-phosphate aminotransferase: hisC (C6V83_02470), C6V83_12465, C6V83_13245.
(8) L-Histidinol phosphate => L-Histidinol. L-Histidinol phosphate + H2O <=> L-Histidinol + Orthophosphate (R03013, EC 3.1.3.15). Catalysed by histidinol-phosphatase: hisN (C6V83_15240).
(9) L-Histidinol => L-Histidinal. L-Histidinol + NAD+ <=> L-Histidinal + NADH + H+ (R03012, EC 1.1.1.23). Catalysed by histidinol dehydrogenase: hisD (C6V83_12470).
(10) L-Histidinal => L-Histidine. L-Histidinal + H2O + NAD+ <=> L-Histidine + NADH + H+ (R01163, EC 1.1.1.23). Catalysed by histidinol dehydrogenase: hisD.

Reaction sequence 4
(1) Phosphoenolpyruvate + D-Erythrose 4-phosphate => 2-Dehydro-3-deoxy-D-arabino-heptonate 7-phosphate. Phosphoenolpyruvate + D-Erythrose 4-phosphate + H2O <=> 2-Dehydro-3-deoxy-D-arabino-heptonate 7-phosphate + Orthophosphate (R01826, EC 2.5.1.54). Catalysed by 3-deoxy-7-phosphoheptulonate synthase: C6V83_06135, C6V83_12860.
(2) 2-Dehydro-3-deoxy-D-arabino-heptonate 7-phosphate => 3-Dehydroquinate. 2-Dehydro-3-deoxy-D-arabino-heptonate 7-phosphate <=> 3-Dehydroquinate + Orthophosphate (R03083, EC 4.2.3.4). Catalysed by 3-dehydroquinate synthase: C6V83_10265.
(3) 3-Dehydroquinate => 3-Dehydroshikimate. 3-Dehydroquinate <=> 3-Dehydroshikimate + H2O (R03084, EC 4.2.1.10). Catalysed by 3-dehydroquinate dehydratase II: aroQ (C6V83_02225).
(4) 3-Dehydroshikimate => Shikimate. Shikimate + NADP+ <=> 3-Dehydroshikimate + NADPH + H+ (R02413, EC 1.1.1.25). Catalysed by shikimate dehydrogenase: C6V83_07575.
(5) Shikimate => Shikimate 3-phosphate. ATP + Shikimate <=> ADP + Shikimate 3-phosphate (R02412, EC 2.7.1.71). Catalysed by shikimate kinase: C6V83_10260.
(6) Shikimate 3-phosphate => 5-O-(1-Carboxyvinyl)-3-phosphoshikimate. Phosphoenolpyruvate + Shikimate 3-phosphate <=> Orthophosphate + 5-O-(1-Carboxyvinyl)-3-phosphoshikimate (R03460, EC 2.5.1.19). Catalysed by 3-phosphoshikimate 1-carboxyvinyltransferase: aroA (C6V83_15590).
(7) 5-O-(1-Carboxyvinyl)-3-phosphoshikimate => Chorismate. 5-O-(1-Carboxyvinyl)-3-phosphoshikimate <=> Chorismate + Orthophosphate (R01714, EC 4.2.3.5). Catalysed by chorismate synthase: C6V83_10255.

Reaction sequence 5
(1) Glycerone phosphate <=> D-Glyceraldehyde 3-phosphate. D-Glyceraldehyde 3-phosphate <=> Glycerone phosphate (R01015, EC 5.3.1.1). Catalysed by triosephosphate isomerase (TIM): C6V83_10460.
(2) D-Glyceraldehyde 3-phosphate <=> 3-Phospho-D-glyceroyl phosphate. D-Glyceraldehyde 3-phosphate + Orthophosphate + NAD+ <=> 3-Phospho-D-glyceroyl phosphate + NADH + H+ (R01061, EC 1.2.1.12). Catalysed by glyceraldehyde 3-phosphate dehydrogenase (phosphorylating): gap (C6V83_10450).
(3) 3-Phospho-D-glyceroyl phosphate <=> 3-Phospho-D-glycerate. ATP + 3-Phospho-D-glycerate <=> ADP + 3-Phospho-D-glyceroyl phosphate (R01512, EC 2.7.2.3). Catalysed by phosphoglycerate kinase: pgk (C6V83_10455).
(4) 3-Phospho-D-glycerate <=> 2-Phospho-D-glycerate. 2-Phospho-D-glycerate <=> 3-Phospho-D-glycerate (R01518, EC 5.4.2.11). Catalysed by 2,3-bisphosphoglycerate-dependent phosphoglycerate mutase: gpmA (C6V83_17110).
(5) 2-Phospho-D-glycerate <=> Phosphoenolpyruvate. 2-Phospho-D-glycerate <=> Phosphoenolpyruvate + H2O (R00658, EC 4.2.1.11). Catalysed by enolase 1/2/3: C6V83_05825.
(6) Phosphoenolpyruvate => Pyruvate. ATP + Pyruvate <=> ADP + Phosphoenolpyruvate (R00200, EC 2.7.1.40). Catalysed by pyruvate kinase: pyk (C6V83_12390).

Reaction sequence 6
(1) L-Glutamate => N-Acetyl-L-glutamate. Acetyl-CoA + L-Glutamate <=> CoA + N-Acetyl-L-glutamate (R00259, EC 2.3.1.1). Catalysed by amino-acid N-acetyltransferase: C6V83_09485; glutamate N-acetyltransferase / amino-acid N-acetyltransferase: C6V83_12125.
(2) N-Acetyl-L-glutamate => N-Acetyl-L-glutamate 5-phosphate. ATP + N-Acetyl-L-glutamate <=> ADP + N-Acetyl-L-glutamate 5-phosphate (R02649, EC 2.7.2.8). Catalysed by acetylglutamate kinase: argB (C6V83_12120).
(3) N-Acetyl-L-glutamate 5-phosphate => N-Acetyl-L-glutamate 5-semialdehyde. N-Acetyl-L-glutamate 5-semialdehyde + Orthophosphate + NADP+ <=> N-Acetyl-L-glutamate 5-phosphate + NADPH + H+ (R03443, EC 1.2.1.38). Catalysed by N-acetyl-gamma-glutamyl-phosphate reductase: C6V83_12130.
(4) N-Acetyl-L-glutamate 5-semialdehyde => N-Acetylornithine. N-Acetylornithine + 2-Oxoglutarate <=> N-Acetyl-L-glutamate 5-semialdehyde + L-Glutamate (R02283, EC 2.6.1.11). Catalysed by acetylornithine/N-succinyldiaminopimelate aminotransferase: C6V83_12115.
(5) N-Acetylornithine => L-Ornithine. N-Acetylornithine + L-Glutamate <=> L-Ornithine + N-Acetyl-L-glutamate (R02282, EC 2.3.1.35). Catalysed by glutamate N-acetyltransferase / amino-acid N-acetyltransferase: C6V83_12125.

Reaction sequence 7
(1) D-Fructose 6-phosphate + D-Glyceraldehyde 3-phosphate <=> D-Erythrose 4-phosphate + D-Xylulose 5-phosphate (R01067, EC 2.2.1.1). Catalysed by transketolase: C6V83_10495.
(2) D-Erythrose 4-phosphate + D-Fructose 6-phosphate <=> Sedoheptulose 7-phosphate + D-Glyceraldehyde 3-phosphate. Sedoheptulose 7-phosphate + D-Glyceraldehyde 3-phosphate <=> D-Erythrose 4-phosphate + D-Fructose 6-phosphate (R08575, EC 2.2.1.2). Catalysed by transaldolase: tal (C6V83_10490).
(3) Sedoheptulose 7-phosphate + D-Glyceraldehyde 3-phosphate <=> D-Ribose 5-phosphate + D-Xylulose 5-phosphate (R01641, EC 2.2.1.1). Catalysed by transketolase: C6V83_10495.
(4) D-Xylulose 5-phosphate <=> D-Ribulose 5-phosphate. D-Ribulose 5-phosphate <=> D-Xylulose 5-phosphate (R01529, EC 5.1.3.1). Catalysed by ribulose-phosphate 3-epimerase: rpe (C6V83_10390).
(5) D-Ribulose 5-phosphate <=> D-Ribose 5-phosphate. D-Ribose 5-phosphate <=> D-Ribulose 5-phosphate (R01056, EC 5.3.1.6). Catalysed by ribose 5-phosphate isomerase B: C6V83_08650.

Reaction sequence 8
(1) 3-Phospho-D-glycerate <=> 3-Phosphonooxypyruvate. 3-Phospho-D-glycerate + NAD+ <=> 3-Phosphonooxypyruvate + NADH + H+ (R01513, EC 1.1.1.95). Catalysed by D-3-phosphoglycerate dehydrogenase / 2-oxoglutarate reductase: C6V83_14210.
(2) 3-Phosphonooxypyruvate <=> O-Phospho-L-serine. O-Phospho-L-serine + 2-Oxoglutarate <=> 3-Phosphonooxypyruvate + L-Glutamate (R04173, EC 2.6.1.52). Catalysed by phosphoserine aminotransferase: C6V83_04780.
(3) O-Phospho-L-serine => L-Serine. O-Phospho-L-serine + H2O <=> L-Serine + Orthophosphate (R00582, EC 3.1.3.3). Catalysed by phosphoserine phosphatase: serB (C6V83_14525).

Reaction sequence 9
(1) Oxaloacetate + Acetyl-CoA => Citrate. Citrate + CoA <=> Acetyl-CoA + H2O + Oxaloacetate (R00351, EC 2.3.3.1, 2.3.3.5). Catalysed by citrate synthase: C6V83_04830, C6V83_07100.
(2) Citrate => Isocitrate. Citrate <=> cis-Aconitate + H2O (R01325, EC 4.2.1.3). Catalysed by aconitate hydratase: acnA (C6V83_10685). Then: Isocitrate <=> cis-Aconitate + H2O (R01900, EC 4.2.1.3). Catalysed by aconitate hydratase: acnA. Alternatively: Citrate <=> Isocitrate (R01324, EC 4.2.1.3). Catalysed by aconitate hydratase: acnA.
(3) Isocitrate => 2-Oxoglutarate. Isocitrate + NADP+ <=> Oxalosuccinate + NADPH + H+ (R01899, EC 1.1.1.42). Catalysed by isocitrate dehydrogenase: C6V83_14920. Then: Oxalosuccinate <=> 2-Oxoglutarate + CO2 (R00268, EC 1.1.1.42). Catalysed by isocitrate dehydrogenase: C6V83_14920. Alternatively: Isocitrate + NADP+ <=> 2-Oxoglutarate + CO2 + NADPH + H+ (R00267, EC 1.1.1.42). Catalysed by isocitrate dehydrogenase: C6V83_14920.

Reaction sequence 10
(1) L-Glutamate => L-Glutamyl 5-phosphate. ATP + L-Glutamate <=> ADP + L-Glutamyl 5-phosphate (R00239, EC 2.7.2.11). Catalysed by glutamate 5-kinase: C6V83_08795.
(2) L-Glutamyl 5-phosphate => L-Glutamate 5-semialdehyde. L-Glutamate 5-semialdehyde + Orthophosphate + NADP+ <=> L-Glutamyl 5-phosphate + NADPH + H+ (R03313, EC 1.2.1.41). Catalysed by glutamate-5-semialdehyde dehydrogenase: C6V83_14035.
(3) L-Glutamate 5-semialdehyde => (S)-1-Pyrroline-5-carboxylate. L-Glutamate 5-semialdehyde <=> (S)-1-Pyrroline-5-carboxylate + H2O (R03314). Non-enzymatic.
(4) (S)-1-Pyrroline-5-carboxylate => L-Proline. L-Proline + NADP+ <=> (S)-1-Pyrroline-5-carboxylate + NADPH + H+ (R01251, EC 1.5.1.2). Catalysed by pyrroline-5-carboxylate reductase: proC (C6V83_17065).

Reaction sequence 11
(1) Carbamoyl phosphate + L-Ornithine => L-Citrulline. Carbamoyl phosphate + L-Ornithine <=> Orthophosphate + L-Citrulline (R01398, EC 2.1.3.3). Catalysed by ornithine carbamoyltransferase: argF (C6V83_12110).
(2) L-Citrulline + L-Aspartate => N-(L-Arginino)succinate. ATP + L-Citrulline + L-Aspartate <=> AMP + Diphosphate + N-(L-Arginino)succinate (R01954, EC 6.3.4.5). Catalysed by argininosuccinate synthase: C6V83_01270.
(3) N-(L-Arginino)succinate => L-Arginine + Fumarate. N-(L-Arginino)succinate <=> Fumarate + L-Arginine (R01086, EC 4.3.2.1). Catalysed by argininosuccinate lyase: argH (C6V83_12095).

Reaction sequence 12
(1) Pyruvate => (S)-2-Acetolactate. (S)-2-Acetolactate + CO2 <=> 2 Pyruvate (R00226, EC 2.2.1.6). Catalysed by acetolactate synthase I/III small subunit: C6V83_14280.
(2) (S)-2-Acetolactate <=> 3-Hydroxy-3-methyl-2-oxobutanoic acid (R05071, EC 1.1.1.86). Catalysed by ketol-acid reductoisomerase: C6V83_14275.
(3) 3-Hydroxy-3-methyl-2-oxobutanoic acid => (R)-2,3-Dihydroxy-3-methylbutanoate. (R)-2,3-Dihydroxy-3-methylbutanoate + NADP+ <=> 3-Hydroxy-3-methyl-2-oxobutanoic acid + NADPH + H+ (R04440, EC 1.1.1.86). Catalysed by ketol-acid reductoisomerase: C6V83_14275.
Alternative to steps 2-3: (S)-2-Acetolactate => (R)-2,3-Dihydroxy-3-methylbutanoate. (R)-2,3-Dihydroxy-3-methylbutanoate + NADP+ <=> (S)-2-Acetolactate + NADPH + H+ (R04439, EC 1.1.1.86). Catalysed by ketol-acid reductoisomerase: C6V83_14275.
(4) (R)-2,3-Dihydroxy-3-methylbutanoate => 3-Methyl-2-oxobutanoic acid. (R)-2,3-Dihydroxy-3-methylbutanoate <=> 3-Methyl-2-oxobutanoic acid + H2O (R04441, EC 4.2.1.9). Catalysed by dihydroxy-acid dehydratase: C6V83_14300.
(5) 3-Methyl-2-oxobutanoic acid <=> L-Valine. L-Valine + 2-Oxoglutarate <=> 3-Methyl-2-oxobutanoic acid + L-Glutamate (R01214, EC 2.6.1.42). Catalysed by branched-chain amino acid aminotransferase: C6V83_13020.
(6) New starting compound: 2-Oxobutanoate => (S)-2-Aceto-2-hydroxybutanoate. Pyruvate + 2-Oxobutanoate <=> (S)-2-Aceto-2-hydroxybutanoate + CO2 (R08648, EC 2.2.1.6). Catalysed by acetolactate synthase I/III small subunit: C6V83_14280.
(7) (S)-2-Aceto-2-hydroxybutanoate <=> (R)-3-Hydroxy-3-methyl-2-oxopentanoate (R05069, EC 1.1.1.86). Catalysed by ketol-acid reductoisomerase: C6V83_14275.
(8) (R)-3-Hydroxy-3-methyl-2-oxopentanoate => (R)-2,3-Dihydroxy-3-methylpentanoate. (R)-2,3-Dihydroxy-3-methylpentanoate + NADP+ <=> (R)-3-Hydroxy-3-methyl-2-oxopentanoate + NADPH + H+ (R05068, EC 1.1.1.86). Catalysed by ketol-acid reductoisomerase: C6V83_14275.
(9) (R)-2,3-Dihydroxy-3-methylpentanoate => (S)-3-Methyl-2-oxopentanoic acid. (R)-2,3-Dihydroxy-3-methylpentanoate <=> (S)-3-Methyl-2-oxopentanoic acid + H2O (R05070, EC 4.2.1.9). Catalysed by dihydroxy-acid dehydratase: C6V83_14300.
(10) (S)-3-Methyl-2-oxopentanoic acid <=> L-Isoleucine. L-Isoleucine + 2-Oxoglutarate <=> (S)-3-Methyl-2-oxopentanoic acid + L-Glutamate (R02199, EC 2.6.1.42). Catalysed by branched-chain amino acid aminotransferase: C6V83_13020.

Reaction sequence 13
(1) Chorismate => Anthranilate. Chorismate + Ammonia <=> Anthranilate + Pyruvate + H2O (R00985, EC 4.1.3.27). Catalysed by anthranilate synthase component I: C6V83_12420. Alternatively: Chorismate + L-Glutamine <=> Anthranilate + Pyruvate + L-Glutamate (R00986, EC 4.1.3.27). Catalysed by anthranilate synthase component I: C6V83_12420.
(2) Anthranilate => N-(5-Phospho-D-ribosyl)anthranilate. N-(5-Phospho-D-ribosyl)anthranilate + Diphosphate <=> Anthranilate + 5-Phospho-alpha-D-ribose 1-diphosphate (R01073, EC 2.4.2.18). Catalysed by anthranilate phosphoribosyltransferase: trpD (C6V83_12945).
(3) N-(5-Phospho-D-ribosyl)anthranilate <=> 1-(2-Carboxyphenylamino)-1-deoxy-D-ribulose 5-phosphate (R03509, EC 5.3.1.24). Catalysed by phosphoribosylanthranilate isomerase: C6V83_05985; phosphoribosyl isomerase A: C6V83_12445.
(4) 1-(2-Carboxyphenylamino)-1-deoxy-D-ribulose 5-phosphate => Indoleglycerol phosphate. 1-(2-Carboxyphenylamino)-1-deoxy-D-ribulose 5-phosphate <=> Indoleglycerol phosphate + CO2 + H2O (R03508, EC 4.1.1.48). Catalysed by indole-3-glycerol phosphate synthase: C6V83_12410.
(5) Indoleglycerol phosphate => L-Tryptophan. L-Serine + Indoleglycerol phosphate <=> L-Tryptophan + D-Glyceraldehyde 3-phosphate + H2O (R02722, EC 4.2.1.20). Catalysed by tryptophan synthase alpha chain: C6V83_12400; tryptophan synthase beta chain: trpB (C6V83_12405); tryptophan synthase beta chain: C6V83_01280.

Reaction sequence 14
(1) Chorismate <=> Prephenate (R01715, EC 5.4.99.5). Catalysed by chorismate mutase: C6V83_04970.
(2) Prephenate => Phenylpyruvate. Prephenate <=> Phenylpyruvate + H2O + CO2 (R01373, EC 4.2.1.51). Catalysed by prephenate dehydratase: C6V83_02000.
(3) Phenylpyruvate => L-Phenylalanine. L-Phenylalanine + 2-Oxoglutarate <=> Phenylpyruvate + L-Glutamate (R00694, EC 2.6.1.9). Catalysed by histidinol-phosphate aminotransferase: hisC, C6V83_12465, C6V83_13245.

Reaction sequence 15
(1) Chorismate => Prephenate. Reaction R01715 (C6V83_04970), as in step 1 of reaction sequence 14.
(2) Prephenate => 3-(4-Hydroxyphenyl)pyruvate. Prephenate + NAD+ <=> 3-(4-Hydroxyphenyl)pyruvate + CO2 + NADH + H+ (R01728, EC 1.3.1.12). Catalysed by prephenate dehydrogenase: C6V83_02500.
(3) 3-(4-Hydroxyphenyl)pyruvate => L-Tyrosine. L-Tyrosine + 2-Oxoglutarate <=> 3-(4-Hydroxyphenyl)pyruvate + L-Glutamate (R00734, EC 2.6.1.9). Catalysed by histidinol-phosphate aminotransferase: hisC, C6V83_12465, C6V83_13245.

Reaction sequence 16 (genes listed for only part of it)
(1) Pyruvate => (R)-2-Methylmalate. Reaction R07399. No gene is listed for this step.
(2) (R)-2-Methylmalate => 2-Methylmaleate. (R)-2-Methylmalate <=> 2-Methylmaleate + H2O (R03896, EC 4.2.1.35). Catalysed by 3-isopropylmalate/(R)-2-methylmalate dehydratase large subunit: leuC (C6V83_14125); 3-isopropylmalate/(R)-2-methylmalate dehydratase small subunit: leuD (C6V83_14120).
(3) 2-Methylmaleate => D-erythro-3-Methylmalate. 2-Methylmaleate + H2O <=> D-erythro-3-Methylmalate (R03898, EC 4.2.1.35). Catalysed by 3-isopropylmalate/(R)-2-methylmalate dehydratase large subunit: leuC; 3-isopropylmalate/(R)-2-methylmalate dehydratase small subunit: leuD.
(4) D-erythro-3-Methylmalate => 2-Oxobutanoate. 2-Oxobutanoate + CO2 + NADH + H+ <=> D-erythro-3-Methylmalate + NAD+ (R00994, EC 1.1.1.85). Catalysed by 3-isopropylmalate dehydrogenase: C6V83_12350, C6V83_14205.

Reaction sequence 17 (genes listed for only part of it)
(1) D-Ribulose 5-phosphate + Formaldehyde <=> D-arabino-Hex-3-ulose 6-phosphate. Reaction R05338. No gene is listed for this step.
(2) D-arabino-Hex-3-ulose 6-phosphate <=> D-Fructose 6-phosphate. Reaction R05339. No gene is listed for this step.
(3) D-Fructose 6-phosphate <=> D-Fructose 1,6-bisphosphate. ATP + D-Fructose 6-phosphate <=> ADP + D-Fructose 1,6-bisphosphate (R00756, EC 2.7.1.11). Catalysed by ATP-dependent phosphofructokinase / diphosphate-dependent phosphofructokinase: C6V83_14330.
(4) D-Fructose 1,6-bisphosphate <=> D-Glyceraldehyde 3-phosphate. D-Fructose 1,6-bisphosphate <=> Glycerone phosphate + D-Glyceraldehyde 3-phosphate (R01068, EC 4.1.2.13). Catalysed by fructose-bisphosphate aldolase, class II: C6V83_03510.

Further reactions
L-Threonine => 2-Oxobutanoate. L-Threonine <=> 2-Oxobutanoate + Ammonia (R00996, EC 4.3.1.19). Catalysed by threonine dehydratase: C6V83_12600.
L-Methionine => S-Adenosyl-L-methionine. Orthophosphate + Diphosphate + S-Adenosyl-L-methionine <=> ATP + L-Methionine + H2O (R00177, EC 2.5.1.6). Catalysed by S-adenosylmethionine synthetase: C6V83_10360.
S-Adenosyl-L-homocysteine => S-Ribosyl-L-homocysteine. S-Adenosyl-L-homocysteine + H2O <=> S-Ribosyl-L-homocysteine + Adenine (R00194, EC 3.2.2.9). Catalysed by adenosylhomocysteine nucleosidase: C6V83_15010.
O-Phospho-L-homoserine => L-Threonine. O-Phospho-L-homoserine + H2O <=> L-Threonine + Orthophosphate (R01466, EC 4.2.3.1). Catalysed by threonine synthase: C6V83_07600.
L-Arogenate => L-Phenylalanine. L-Arogenate <=> L-Phenylalanine + H2O + CO2 (R00691, EC 4.2.1.51). Catalysed by prephenate dehydratase: C6V83_02000.
L-Serine => O-Acetyl-L-serine. L-Serine + Acetyl-CoA <=> O-Acetyl-L-serine + CoA (R00586, EC 2.3.1.30). Catalysed by serine O-acetyltransferase: cysE (C6V83_06565).
L-Serine + L-Homocysteine => L-Cystathionine. L-Serine + L-Homocysteine <=> L-Cystathionine + H2O (R01290, EC 4.2.1.22). Catalysed by cystathionine beta-synthase: C6V83_06060.
D-Ribose 5-phosphate => 5-Phospho-alpha-D-ribose 1-diphosphate. ATP + D-Ribose 5-phosphate <=> AMP + 5-Phospho-alpha-D-ribose 1-diphosphate (R01049, EC 2.7.6.1). Catalysed by ribose-phosphate pyrophosphokinase: C6V83_05590.
L-Aspartate 4-semialdehyde => L-2,4-Diaminobutanoate. L-Glutamate + L-Aspartate 4-semialdehyde <=> 2-Oxoglutarate + L-2,4-Diaminobutanoate (R06977, EC 2.6.1.76). Catalysed by diaminobutyrate-2-oxoglutarate transaminase: ectB (C6V83_08815).
Pyruvate => Oxaloacetate. ATP + Pyruvate + HCO3- <=> ADP + Orthophosphate + Oxaloacetate (R00344, EC 6.4.1.1). Catalysed by pyruvate carboxylase: C6V83_07105.
3-Methyl-2-oxobutanoic acid => alpha-Isopropylmalate. alpha-Isopropylmalate + CoA <=> Acetyl-CoA + 3-Methyl-2-oxobutanoic acid + H2O (R01213, EC 2.3.3.13). Catalysed by 2-isopropylmalate synthase: leuA (C6V83_02755), C6V83_03440.
alpha-Isopropylmalate => (2R,3S)-3-Isopropylmalate. (2R,3S)-3-Isopropylmalate <=> alpha-Isopropylmalate (R10170, EC 4.2.1.33). Catalysed by 3-isopropylmalate/(R)-2-methylmalate dehydratase large subunit: leuC; 3-isopropylmalate/(R)-2-methylmalate dehydratase small subunit: leuD.
(2R,3S)-3-Isopropylmalate => 4-Methyl-2-oxopentanoate. (2R,3S)-3-Isopropylmalate + NAD+ <=> 4-Methyl-2-oxopentanoate + CO2 + NADH + H+ (R10052, EC 1.1.1.85). Catalysed by 3-isopropylmalate dehydrogenase: C6V83_12350, C6V83_14205.
L-Aspartate => L-Asparagine. ATP + L-Aspartate + L-Glutamine + H2O <=> AMP + Diphosphate + L-Asparagine + L-Glutamate (R00578, EC 6.3.5.4). Catalysed by asparagine synthase (glutamine-hydrolysing): asnB (C6V83_12985).
L-Glutamate => L-Glutamine. ATP + L-Glutamate + Ammonia <=> ADP + Orthophosphate + L-Glutamine (R00253, EC 6.3.1.2). Catalysed by glutamine synthetase: glnA (C6V83_13115), glnA (C6V83_13175).
L-Glutamine => L-Glutamate. 2 L-Glutamate + NADP+ <=> L-Glutamine + 2-Oxoglutarate + NADPH + H+ (R00114, EC 1.4.1.13). Catalysed by glutamate synthase (NADPH) large chain: C6V83_01815, C6V83_07630; glutamate synthase (NADPH) small chain: gltD (C6V83_01820).
Glycine <=> L-Serine. 5,10-Methylenetetrahydrofolate + Glycine + H2O <=> Tetrahydrofolate + L-Serine (R00945, EC 2.1.2.1). Catalysed by glycine hydroxymethyltransferase: C6V83_06185.
L-Serine => Pyruvate. L-Serine <=> Pyruvate + Ammonia (R00220, EC 4.3.1.17, 4.3.1.19). Catalysed by L-serine dehydratase: C6V83_13705; threonine dehydratase: C6V83_12600.
2-Oxoglutarate <=> L-Glutamate. L-Alanine + 2-Oxoglutarate <=> Pyruvate + L-Glutamate (R00258, EC 2.6.1.2). Catalysed by alanine-synthesizing transaminase: C6V83_03140, C6V83_15110.
(S)-1-Pyrroline-5-carboxylate => L-Proline. L-Proline + NAD+ <=> (S)-1-Pyrroline-5-carboxylate + NADH + H+ (R01248, EC 1.5.1.2). Catalysed by pyrroline-5-carboxylate reductase: proC.
L-Histidinol => L-Histidine. L-Histidinol + 2 NAD+ + H2O <=> L-Histidine + 2 NADH + 2 H+ (R01158, EC 1.1.1.23). Catalysed by histidinol dehydrogenase: hisD.
L-Leucine <=> 4-Methyl-2-oxopentanoate. L-Leucine + 2-Oxoglutarate <=> 4-Methyl-2-oxopentanoate + L-Glutamate (R01090, EC 2.6.1.42). Catalysed by branched-chain amino acid aminotransferase: C6V83_13020.

Name of this pathway: Biosynthesis of amino acids - Gordonia iterans
KEGG pathway git01230
Class: Pathway map

This map presents a modular architecture of the biosynthesis pathways of twenty amino acids, which may be viewed as consisting of the core part and its extensions. The core part is the KEGG module for conversion of three-carbon compounds from glyceraldehyde-3P to pyruvate, together with the pathways around serine and glycine. This KEGG module is the most conserved one in the KEGG MODULE database and is found in almost all the completely sequenced genomes. The extensions are the pathways containing the reaction modules RM001, RM033, RM032, and RM002 for biosynthesis of branched-chain amino acids (left) and basic amino acids (bottom), and the pathways for biosynthesis of histidine and aromatic amino acids (top right). It is interesting to note that the so-called essential amino acids that cannot be synthesized in human and other organisms generally appear in these extensions. Furthermore, the bottom extension of basic amino acids appears to be most divergent containing multiple pathways for lysine biosynthesis and multiple gene sets for arginine biosynthesis.

Modules complete in this genome
Serine biosynthesis, glycerate-3P => serine (M00020)
Cysteine biosynthesis, serine => cysteine (M00021)
Shikimate pathway, phosphoenolpyruvate + erythrose-4P => chorismate (M00022)
Histidine biosynthesis, PRPP => histidine (M00026)
Ornithine biosynthesis, glutamate => ornithine (M00028)
Ectoine biosynthesis, aspartate => ectoine (M00033)
Citrate cycle, first carbon oxidation, oxaloacetate => 2-oxoglutarate (M00010)
Glycolysis, core module involving three-carbon compounds (M00002)
PRPP biosynthesis, ribose-5P => PRPP (M00005)
Pentose phosphate pathway, non-oxidative phase, fructose-6P => ribose-5P (M00007)
Proline biosynthesis, glutamate => proline (M00015)
Lysine biosynthesis, succinyl-DAP pathway, aspartate => lysine (M00016)
Methionine biosynthesis, aspartate => homoserine => methionine (M00017)
Threonine biosynthesis, aspartate => homoserine => threonine (M00018)
Leucine biosynthesis, 2-oxoisovalerate => 2-oxoisocaproate (M00432)
Arginine biosynthesis, ornithine => arginine (M00844)
